BPE_RA8 (Devlin-Moyer/macaw): superpathway of 5-aminoimidazole ribonucleotide biosynthesis
Organism: an organism or community that the file does not name
5 reactions and 5 genes.

1. phosphoribosylaminemdashglycine ligase;phosphoribosylglycinamidine synthetase;phosphoribosylglycinamide ligase (GLYRIBONUCSYN-RXN), EC 6.3.4.13
   5-phospho-beta-D-ribosylamine + ATP + glycine => N1-(5-phospho-beta-D-ribosyl)glycinamide + ADP + H+ + phosphate  (system)
   Genes: BP2309

2. phosphoribosylglycinamide formyltransferase (GARTRANSFORMYL2-RXN)
   N1-(5-phospho-beta-D-ribosyl)glycinamide + ATP + formate => N2-formyl-N1-(5-phospho-beta-D-ribosyl)glycinamide + ADP + H+ + phosphate  (system)
   Genes: BP0702

3. phosphoribosylformylglycinamidine synthase;phosphoribosylformylglycinamide synthetase;phosphoribosylformylglycinamidine synthetase (FGAMSYN-RXN), EC 6.3.5.3
   N2-formyl-N1-(5-phospho-beta-D-ribosyl)glycinamide + ATP + L-glutamine + H2O => 2-(formamido)-N1-(5-phospho-beta-D-ribosyl)acetamidine + ADP + L-glutamate + H+ + phosphate  (system)
   Genes: BP2668

4. phosphoribosylformylglycinamide cyclo-ligase;phosphoribosylaminoimidazole synthetase;phosphoribosylformylglycinamidine cyclo-ligase (AIRS-RXN), EC 6.3.3.1
   2-(formamido)-N1-(5-phospho-beta-D-ribosyl)acetamidine + ATP => 5-amino-1-(5-phospho-beta-D-ribosyl)imidazole + ADP + H+ + phosphate  (system)
   Genes: BP0242

5. phosphoribosylpyrophosphate amidotransferase;amidophosphoribosyltransferase (PRPPAMIDOTRANS-RXN), EC 2.4.2.14
   5-phospho-beta-D-ribosylamine + L-glutamate + diphosphate <=> L-glutamine + 5-phospho-alpha-D-ribose 1-diphosphate + H2O  (system)
   Genes: BP1415